galactolipid synthesis, eukaryotic pathway in an organism or community that the file does not name
Subsystem of Model Exported from COBRA Toolbox (emilpaulitz/PCM), a genome-scale metabolic model of an organism or community that the file does not name. It holds 18 reactions and 3 genes.

reaction | equation | compartment | EC | gene rule | PMID
monogalactosyldiacylglycerol synthase | UDP-alpha-D-galactose [chloroplast] + [GL0201] DG(16:0/18:2(9Z,12Z)), eukaryotic [chloroplastMembrane] → Uridine diphosphate [chloroplast] + H+, proton [chloroplast] + [GL0501] MGDG(16:0/18:2(9Z,12Z)), eukaryotic [chloroplastMembrane] | several | 2.4.1.46 | - | -
omega-6 fatty acid desaturase, chloroplastic | O2, oxygen [chloroplast] + 2 H+, proton [chloroplast] + 2 Reduced ferredoxin [chloroplast] + [GL0501] MGDG(18:1(9Z)/18:2(9Z,12Z)) [chloroplastMembrane] → 2 H2O, water [chloroplast] + 2 Oxidized ferredoxin [chloroplast] + [GL0501] MGDG(18:2(9Z,12Z)/18:2(9Z,12Z)) [chloroplastMembrane] | several | 1.14.19.23 | ATws_4_4G38240 | -
sn-2 acyl-lipid omega-3 desaturase, chloroplastic | O2, oxygen [chloroplast] + 2 H+, proton [chloroplast] + 2 Reduced ferredoxin [chloroplast] + [GL0501] MGDG(18:2(9Z,12Z)/18:2(9Z,12Z)) [chloroplastMembrane] → 2 H2O, water [chloroplast] + 2 Oxidized ferredoxin [chloroplast] + [GL0501] MGDG(18:2(9Z,12Z)_18:3(9Z,12Z,15Z)) [chloroplastMembrane] | several | 1.14.19.35 | ATws_4_3G20040 | -
sn-2 acyl-lipid omega-3 desaturase, chloroplastic | O2, oxygen [chloroplast] + 2 H+, proton [chloroplast] + 2 Reduced ferredoxin [chloroplast] + [GL0501] MGDG(18:2(9Z,12Z)_18:3(9Z,12Z,15Z)) [chloroplastMembrane] → 2 H2O, water [chloroplast] + 2 Oxidized ferredoxin [chloroplast] + [GL0501] MGDG(18:3(9Z,12Z,15Z)/18:3(9Z,12Z,15Z)) [chloroplastMembrane] | several | 1.14.19.35 | ATws_4_3G20040 | -
sn-2 acyl-lipid omega-3 desaturase, chloroplastic | O2, oxygen [chloroplast] + 2 H+, proton [chloroplast] + 2 Reduced ferredoxin [chloroplast] + [GL0501] MGDG(18:2(9Z,12Z)_18:3(9Z,12Z,15Z)) [chloroplastMembrane] → 2 H2O, water [chloroplast] + 2 Oxidized ferredoxin [chloroplast] + [GL0501] MGDG(18:3(9Z,12Z,15Z)/18:3(9Z,12Z,15Z)) [chloroplastMembrane] | several | 1.14.19.35 | ATws_4_5G14330 | -
sn-2 acyl-lipid omega-3 desaturase, chloroplastic | O2, oxygen [chloroplast] + 2 H+, proton [chloroplast] + 2 Reduced ferredoxin [chloroplast] + [GL0501] MGDG(18:2(9Z,12Z)/18:2(9Z,12Z)) [chloroplastMembrane] → 2 H2O, water [chloroplast] + 2 Oxidized ferredoxin [chloroplast] + [GL0501] MGDG(18:2(9Z,12Z)_18:3(9Z,12Z,15Z)) [chloroplastMembrane] | several | 1.14.19.35 | ATws_4_5G14330 | -
omega-6 fatty acid desaturase, chloroplastic | O2, oxygen [chloroplast] + 2 H+, proton [chloroplast] + 2 Reduced ferredoxin [chloroplast] + [GL0501] DGDG(18:1(9Z)_18:2(9Z,12Z)) [chloroplastMembrane] → 2 H2O, water [chloroplast] + 2 Oxidized ferredoxin [chloroplast] + [GL0501] DGDG(18:2(9Z,12Z)/18:2(9Z,12Z)) [chloroplastMembrane] | several | 1.14.19.23 | ATws_4_4G38240 | -
sn-2 acyl-lipid omega-3 desaturase, chloroplastic | O2, oxygen [chloroplast] + 2 H+, proton [chloroplast] + 2 Reduced ferredoxin [chloroplast] + [GL0501] DGDG(18:2(9Z,12Z)/18:2(9Z,12Z)) [chloroplastMembrane] → 2 H2O, water [chloroplast] + 2 Oxidized ferredoxin [chloroplast] + [GL0501] DGDG(18:2(9Z,12Z)_18:3(9Z,12Z,15Z)) [chloroplastMembrane] | several | 1.14.19.35 | ATws_4_3G20040 | -
sn-2 acyl-lipid omega-3 desaturase, chloroplastic | O2, oxygen [chloroplast] + 2 H+, proton [chloroplast] + 2 Reduced ferredoxin [chloroplast] + [GL0501] DGDG(18:2(9Z,12Z)_18:3(9Z,12Z,15Z)) [chloroplastMembrane] → 2 H2O, water [chloroplast] + 2 Oxidized ferredoxin [chloroplast] + [GL0501] DGDG(18:3(9Z,12Z,15Z)/18:3(9Z,12Z,15Z)) [chloroplastMembrane] | several | 1.14.19.35 | ATws_4_3G20040 | -
sn-2 acyl-lipid omega-3 desaturase, chloroplastic | O2, oxygen [chloroplast] + 2 H+, proton [chloroplast] + 2 Reduced ferredoxin [chloroplast] + [GL0501] DGDG(18:2(9Z,12Z)_18:3(9Z,12Z,15Z)) [chloroplastMembrane] → 2 H2O, water [chloroplast] + 2 Oxidized ferredoxin [chloroplast] + [GL0501] DGDG(18:3(9Z,12Z,15Z)/18:3(9Z,12Z,15Z)) [chloroplastMembrane] | several | 1.14.19.35 | ATws_4_5G14330 | -
sn-2 acyl-lipid omega-3 desaturase, chloroplastic | O2, oxygen [chloroplast] + 2 H+, proton [chloroplast] + 2 Reduced ferredoxin [chloroplast] + [GL0501] DGDG(18:2(9Z,12Z)/18:2(9Z,12Z)) [chloroplastMembrane] → 2 H2O, water [chloroplast] + 2 Oxidized ferredoxin [chloroplast] + [GL0501] DGDG(18:2(9Z,12Z)_18:3(9Z,12Z,15Z)) [chloroplastMembrane] | several | 1.14.19.35 | ATws_4_5G14330 | -
sn-2 acyl-lipid omega-3 desaturase, chloroplastic | O2, oxygen [chloroplast] + 2 H+, proton [chloroplast] + 2 Reduced ferredoxin [chloroplast] + [GL0501] MGDG(16:0/18:2(9Z,12Z)), eukaryotic [chloroplastMembrane] → 2 H2O, water [chloroplast] + 2 Oxidized ferredoxin [chloroplast] + [GL0501] MGDG(16:0/18:3(9Z,12Z,15Z)), eukaryotic [chloroplastMembrane] | several | 1.14.19.35 | ATws_4_3G20040 | -
sn-2 acyl-lipid omega-3 desaturase, chloroplastic | O2, oxygen [chloroplast] + 2 H+, proton [chloroplast] + 2 Reduced ferredoxin [chloroplast] + [GL0501] MGDG(16:0/18:2(9Z,12Z)), eukaryotic [chloroplastMembrane] → 2 H2O, water [chloroplast] + 2 Oxidized ferredoxin [chloroplast] + [GL0501] MGDG(16:0/18:3(9Z,12Z,15Z)), eukaryotic [chloroplastMembrane] | several | 1.14.19.35 | ATws_4_5G14330 | -
sn-2 acyl-lipid omega-3 desaturase, chloroplastic | O2, oxygen [chloroplast] + 2 H+, proton [chloroplast] + 2 Reduced ferredoxin [chloroplast] + [GL0501] DGDG(16:0/18:2(9Z,12Z)), eukaryotic [chloroplastMembrane] → 2 H2O, water [chloroplast] + 2 Oxidized ferredoxin [chloroplast] + [GL0501] DGDG(16:0/18:3(9Z,12Z,15Z)), eukaryotic [chloroplastMembrane] | several | 1.14.19.35 | ATws_4_3G20040 | -
sn-2 acyl-lipid omega-3 desaturase, chloroplastic | O2, oxygen [chloroplast] + 2 H+, proton [chloroplast] + 2 Reduced ferredoxin [chloroplast] + [GL0501] DGDG(16:0/18:2(9Z,12Z)), eukaryotic [chloroplastMembrane] → 2 H2O, water [chloroplast] + 2 Oxidized ferredoxin [chloroplast] + [GL0501] DGDG(16:0/18:3(9Z,12Z,15Z)), eukaryotic [chloroplastMembrane] | several | 1.14.19.35 | ATws_4_5G14330 | -
digalactosyldiacylglycerol synthase | UDP-alpha-D-galactose [chloroplast] + [GL0501] MGDG(16:0/18:2(9Z,12Z)), eukaryotic [chloroplastMembrane] → Uridine diphosphate [chloroplast] + H+, proton [chloroplast] + [GL0501] DGDG(16:0/18:2(9Z,12Z)), eukaryotic [chloroplastMembrane] | several | 2.4.1.241 | - | -
monogalactosyldiacylglycerol synthase | UDP-alpha-D-galactose [chloroplast] + [GL0201] DG(18:1(9Z)_18:2(9Z,12Z)) [chloroplastMembrane] → Uridine diphosphate [chloroplast] + H+, proton [chloroplast] + [GL0501] MGDG(18:1(9Z)/18:2(9Z,12Z)) [chloroplastMembrane] | several | 2.4.1.46 | - | -
digalactosyldiacylglycerol synthase | UDP-alpha-D-galactose [chloroplast] + [GL0501] MGDG(18:1(9Z)/18:2(9Z,12Z)) [chloroplastMembrane] → Uridine diphosphate [chloroplast] + H+, proton [chloroplast] + [GL0501] DGDG(18:1(9Z)_18:2(9Z,12Z)) [chloroplastMembrane] | several | 2.4.1.241 | - | -